# Cardiolipin Biosynthesis CL(13:0/a-13:0/i-13:0/a-25:0) (SMP0270676)

Organism: Mus musculus
Category: Metabolite Pathway / Metabolic

## Summary
Cardiolipin (CL) is an important component of the inner mitochondrial membrane where it constitutes about 20% of the total lipid composition. It is essential for the optimal function of numerous enzymes that are involved in mitochondrial energy metabolism (Wikipedia). Cardiolipin biosynthesis occurs mainly in the mitochondria, but there also exists an alternative synthesis route for CDP-diacylglycerol that takes place in the endoplasmic reticulum. This second route may supplement this pathway. All membrane-localized enzymes are coloured dark green in the image. First, dihydroxyacetone phosphate (or glycerone phosphate) from glycolysis is used by the cytosolic enzyme glycerol-3-phosphate dehydrogenase [NAD(+)] to synthesize sn-glycerol 3-phosphate. Second, the mitochondrial outer membrane enzyme glycerol-3-phosphate acyltransferase esterifies an acyl-group to the sn-1 position of sn-glycerol 3-phosphate to form 1-acyl-sn-glycerol 3-phosphate (lysophosphatidic acid or LPA). Third, the enzyme 1-acyl-sn-glycerol-3-phosphate acyltransferase converts LPA into phosphatidic acid (PA or 1,2-diacyl-sn-glycerol 3-phosphate) by esterifying an acyl-group to the sn-2 position of the glycerol backbone. PA is then transferred to the inner mitochondrial membrane to continue cardiolipin synthesis. Fourth, magnesium-dependent phosphatidate cytidylyltransferase catalyzes the conversion of PA into CDP-diacylglycerol. Fifth, CDP-diacylglycerol--glycerol-3-phosphate 3-phosphatidyltransferase synthesizes phosphatidylglycerophosphate (PGP). Sixth, phosphatidylglycerophosphatase and protein-tyrosine phosphatase dephosphorylates PGP to form phosphatidylglycerol (PG). Last, cardiolipin synthase catalyzes the synthesis of cardiolipin by transferring a phosphatidyl group from a second CDP-diacylglycerol to PG. It requires a divalent metal cation cofactor.

## References
PMID 3027100, PMID 3755721, PMID 3015943, PMID 1721057, PMID 16682971, PMID 16141072